Exchange and demand reactions in [Enterobacter] lignolyticus SCF1
Subsystem of KBase model GCF_000164865.1, a genome-scale metabolic model of [Enterobacter] lignolyticus SCF1. It holds 156 reactions.

Boundary reactions, extracellular space, leaves the system: Gly-Gln; L-Serine; Amylotriose; GLCN; BET; Gly-Cys; D-Alanine; L-Aspartate; GABA; Cytosine; D-Mannitol; D-mannose-6-phosphate; Ubiquinone-8; L-methionine R-oxide; Deoxyguanosine; Acetoacetate; Gly-Met; Taurine; Thymidine; Cyanate; Spermidine; Maltohexaose; Inosine; gly-asp-L; Vitamin B12; N-Acetyl-D-glucosamine; CELB; L-Alanine; Fumarate; Deoxycytidine; Gly-Phe; Butyrate; Ornithine; Thyminose; Glycerol-3-phosphate; Thiamin; D-Methionine; Phenylpropanoate; Sorbitol; Hg2+; L-Threonine; Sucrose; Maltose; Ala-His; Adenosine; Uracil; Ursin; Uridine; Cys-Gly; H2S2O3; gamma-butyrobetaine; L-Malate; L-Glutamine; L-Valine; Ala-Gln; Cd2+; Cbl; L-alanylglycine; D-Galacturonate; Ala-Leu; L-Methionine S-oxide; L-Glutamate; GLUM; L-Histidine; L-Arabinose; Pb; L-Methionine; PAN; Allantoin; Arsenate; CO2; Succinate; Vitamin B12r; L-Arginine; Gly-Tyr; Guanosine; Carnitine; Galactose; ala-L-asp-L; Gly-Leu; ala-L-glu-L; L-Lysine; Nitrate; Ferrichrome; gly-glu-L; Cytidine; Deoxyadenosine; met-L-ala-L; Glucuronate; ocdca; L-Tyrosine; Deoxyinosine; Palmitate; L-Tryptophan; Xylose; D-Galactonate; Aminoethanol; L-Leucine; L-Fucose 1-phosphate; Ubiquinol-8; 4-Hydroxy-benzylalcohol; D-Ribose; Arsenite; gly-pro-L; Myristic acid; Glycerol; PPi; Putrescine; TRHL; Cadaverine; L-Proline; 2-keto-3-deoxygluconate; Deoxyuridine; Glycine; Melibiose; Salicin; L-Isoleucine; Dulcose; D-Mannose; L-Phenylalanine; L-Lactate; XAN; 2-Oxoglutarate; Nicotinamide ribonucleotide; HYXN; D-Serine; L-Rhamnose; Choline; Formate; ala-L-Thr-L; gly-asn-L; Citrate; D-glucose-6-phosphate; D-Fructose.
Boundary reactions, extracellular space, both ways: Fe2+; Ni2+; Ca2+; O2; H+; Sulfate; Mn2+; Cl-; fe3; K+; Co2+; Phosphate; Cu2+; Zn2+; Mg; D-Glucose; NH3; Na+; H2O.
Boundary reactions, cytosol, leaves the system: Biomass; glycogen(n-1); S-Adenosyl-4-methylthio-2-oxobutanoate.